AGORA2 Lactobacillus rhamnosus LRHMDP2: Fatty acid oxidation
Organism: Lactobacillus rhamnosus LRHMDP2
11 reactions and 9 genes.
Reactions are grouped by the subsystem they have in other AGORA2 strains.

1. acetyl-CoA C-acyltransferase (butanoyl-CoA) (r), EC 2.3.1.16
   Acetyl-CoA + Butanoyl-CoA ⇌ 3-Oxohexanoyl-CoA + CoA  (cytoplasm)
   Genes: LRHMDP2_RS01545 or WP_005717082.1 or LRHMDP2_RS01545

2. acetyl-CoA C-acyltransferase (hexanoyl-CoA) (r), EC 2.3.1.16
   Acetyl-CoA + Hexanoyl-CoA (n-C6:0CoA) ⇌ 3-Oxooctanoyl-CoA + CoA  (cytoplasm)
   Genes: LRHMDP2_RS01545 or WP_005717082.1

3. acetyl-CoA C-acyltransferase (octanoyl-CoA) (r), EC 2.3.1.16
   Acetyl-CoA + Octanoyl-CoA (n-C8:0CoA) ⇌ 3-Oxodecanoyl-CoA + CoA  (cytoplasm)
   Genes: WP_005717082.1 or LRHMDP2_RS01545

4. acetyl-CoA C-acyltransferase (decanoyl-CoA) (r), EC 2.3.1.16
   Acetyl-CoA + Decanoyl-CoA (n-C10:0CoA) ⇌ 3-Oxododecanoyl-CoA + CoA  (cytoplasm)
   Genes: WP_005717082.1 or LRHMDP2_RS01545

5. acetyl-CoA C-acyltransferase (dodecanoyl-CoA) (r), EC 2.3.1.16
   Acetyl-CoA + Dodecanoyl-CoA (n-C12:0CoA) ⇌ 3-Oxotetradecanoyl-CoA + CoA  (cytoplasm)
   Genes: WP_005717082.1 or LRHMDP2_RS01545

6. acetyl-CoA C-acyltransferase (tetradecanoyl-CoA) (r), EC 2.3.1.16
   Acetyl-CoA + Tetradecanoyl-CoA (n-C14:0CoA) ⇌ 3-oxopalmitoyl-CoA(4-) + CoA  (cytoplasm)
   Genes: WP_005717082.1 or LRHMDP2_RS01545

7. O-Acylcarnitine acylhydrolase
   H2O + O-Acylcarnitine ⇌ R total + L-Carnitine + H+  (cytoplasm)
   Genes: LRHMDP2_RS02010

8. Acetyl Coenzyme A Carboxylase, EC 6.4.1.2
   Acetyl-CoA + ATP + Bicarbonate → ADP + H+ + Malonyl-CoA + phosphate  (cytoplasm)
   Genes: LRHMDP2_RS01395

9. Malonyl Coenzyme A-Acp Transacylase, EC 2.3.1.85
   acyl carrier protein + Malonyl-CoA ⇌ CoA + Malonyl-[acyl-carrier protein]  (cytoplasm)
   Genes: LRHMDP2_RS10525

10. Acetyl Coenzyme A Acp Transacylase, EC 2.3.1.38
   acyl carrier protein + Acetyl-CoA ⇌ Acetyl-ACP + CoA  (cytoplasm)
   Genes: LRHMDP2_RS10535 and LRHMDP2_RS10510

11. Palmitoyl-CoA:retinol O-acyltransferase
   O2 + Palmitoyl-CoA (n-C16:0CoA) + All-trans-Retinol → Retinyl Palmitate + CoA + H2O  (cytoplasm)
   Genes: LRHMDP2_RS06565 or WP_005715992.1

Genes: LRHMDP2_RS01545, WP_005717082.1, LRHMDP2_RS02010, LRHMDP2_RS01395, LRHMDP2_RS10535, LRHMDP2_RS10510, LRHMDP2_RS10525, LRHMDP2_RS06565, WP_005715992.1